adenine and adenosine salvage V in an organism or community that the file does not name
Subsystem of output_orthofinder_from_IAI1 (PaulineGHG/aucomana), a genome-scale metabolic model of an organism or community that the file does not name. It holds 3 reactions and 3 genes.

1. adenosine deaminase (ADENODEAMIN-RXN)
   adenosine + H+ + H2O -> inosine + ammonium  (cytosol)
   Genes: c2015

2. inosine/guanosine kinase (INOSINEKIN-RXN)
   inosine + ATP -> H+ + IMP + ADP  (cytosol)
   Genes: c0597

3. purine-nucleoside phosphorylase (ADENPHOSPHOR-RXN)
   adenosine + phosphate <-> adenine + α-D-ribose-1-phosphate  (cytosol)
   Genes: c5468

Genes: c2015, c5468, c0597